KBase model GCF_000763535.1: Alanine, aspartate and glutamate metabolism
Organism: Vibrio coralliilyticus
14 reactions and 26 genes.
The model file names no subsystems; reactions are grouped by the subsystem or pathway that their identifiers have in BiGG, VMH, KEGG or MetaCyc, so a group may be only a fragment of its pathway.

1. L-Aspartic acid:oxygen oxidoreductase (deaminating), EC 1.4.3.16, 1.4.3.2
   H2O + O2 + L-Aspartate → NH3 + H2O2 + Oxaloacetate  (cytosol)
   Genes: JV59_RS12905

2. L-Aspartate:2-oxoglutarate aminotransferase, EC 2.6.1.1
   2-Oxoglutarate + L-Aspartate ⇌ L-Glutamate + Oxaloacetate  (cytosol)
   Genes: JV59_RS19800 and JV59_RS21215 and JV59_RS24690 and JV59_RS23510 and JV59_RS10235 and JV59_RS08965

3. L-glutamine:D-fructose-6-phosphate isomerase (deaminating), EC 2.6.1.16
   L-Glutamine + D-fructose-6-phosphate ⇌ L-Glutamate + D-Glucosamine phosphate  (cytosol)
   Genes: JV59_RS01140

4. (S)-1-pyrroline-5-carboxylate:NAD+ oxidoreductase, EC 1.5.1.12
   2 H2O + NAD + 1-Pyrroline-5-carboxylate ⇌ NADH + L-Glutamate + H+  (cytosol)
   Genes: JV59_RS24360

5. L-Glutamate:NAD+ oxidoreductase (deaminating), EC 1.4.1.2, 1.4.1.3, 1.4.1.4
   H2O + NAD + L-Glutamate ⇌ NADH + NH3 + 2-Oxoglutarate + H+  (cytosol)
   Genes: JV59_RS07510

6. L-Glutamate:NADP+ oxidoreductase (transaminating), EC 1.4.1.13
   NADP + 2 L-Glutamate ⇌ NADPH + 2-Oxoglutarate + L-Glutamine + H+  (cytosol)
   Genes: JV59_RS01885 and JV59_RS05090 and JV59_RS01890 and JV59_RS01880 and JV59_RS01895 and JV59_RS15800 and JV59_RS25710

7. L-aspartate:L-glutamine amido-ligase (AMP-forming), EC 6.3.5.4
   H2O + ATP + L-Aspartate + L-Glutamine → PPi + AMP + L-Glutamate + 2 H+ + L-Asparagine  (cytosol)
   Genes: JV59_RS11515

8. L-Glutamate:ammonia ligase (ADP-forming), EC 6.3.1.2
   ATP + NH3 + L-Glutamate → ADP + Phosphate + L-Glutamine + H+  (cytosol)
   Genes: JV59_RS14935

9. L-Glutamine amidohydrolase, EC 3.5.1.2, 3.5.1.38, 6.3.5.4
   H2O + L-Glutamine → NH3 + L-Glutamate  (cytosol)
   Genes: JV59_RS00865

10. L-glutamate 1-carboxy-lyase (4-aminobutanoate-forming), EC 4.1.1.15
   L-Glutamate + H+ → CO2 + GABA  (cytosol)
   Genes: JV59_RS09905 or JV59_RS09510

11. 2-(Nomega-L-arginino)succinate arginine-lyase (fumarate-forming), EC 4.3.2.1
   L-Argininosuccinate ⇌ L-Arginine + Fumarate  (cytosol)
   Genes: JV59_RS00025

12. L-Aspartate ammonia-lyase, EC 3.5.1.38, 4.3.1.1
   L-Aspartate ⇌ NH3 + Fumarate  (cytosol)
   Genes: JV59_RS14015

13. L-Alanine:glyoxylate aminotransferase, EC 2.6.1.44
   L-Alanine + Glyoxalate ⇌ Pyruvate + Glycine  (cytosol)
   Genes: JV59_RS00645

14. L-Alanine:NAD+ oxidoreductase (deaminating), EC 1.4.1.1
   H2O + NAD + L-Alanine ⇌ NADH + NH3 + Pyruvate + H+  (cytosol)
   Genes: JV59_RS09830